One subsystem of AGORA2 Streptococcus pneumoniae GA44194, a genome-scale metabolic model of Streptococcus pneumoniae GA44194, version 2.01: 24 reactions and 17 genes.

reaction | equation | compartment | EC | gene rule | PMID
4-amino-4-deoxychorismate synthase | chorismate + L-glutamine -> 4-amino-4-deoxychorismate + L-glutamate | cytosol | 2.6.1.85 | 760821.3.1734_21.peg or 760821.3.621_22.peg | -
4-aminobenzoate synthase | 4-amino-4-deoxychorismate -> 4-Aminobenzoate + H+ + Pyruvate | cytosol | 4.1.3.38 | 760821.3.621_22.peg | -
dihydropteroate synthase | 2-Amino-4-hydroxy-6-hydroxymethyl-7,8-dihydropteridine + 4-Aminobenzoate -> Dihydropteroate + H2O | cytosol | 2.5.1.15 | SPAR80_RS04790 | -
dihydrofolate synthase | ATP + Dihydropteroate + L-glutamate -> ADP + 7,8-Dihydrofolate + H+ + phosphate | cytosol | 6.3.2.12 | 760821.3.175_11_19.peg or 760821.3.269_11_19.peg | -
dihydrofolate reductase | 7,8-Dihydrofolate + NADP+ <-> Folate + NADPH | cytosol | 1.5.1.3 | SPAR80_RS10635 | -
Dihydrofolate Reductase | 7,8-Dihydrofolate + H+ + NADPH <-> NADP+ + 5,6,7,8-Tetrahydrofolate | cytosol | 1.5.1.3 | 760821.3.1515_12.peg | -
TetrahydrofolateL-glutamate gamma-ligase (ADP-forming) | ATP + L-glutamate + 5,6,7,8-Tetrahydrofolate -> ADP + H+ + phosphate + Tetrahydrofolyl-[Glu](2) | cytosol | 6.3.2.17 | 760821.3.175_11_19.peg or 760821.3.269_11_19.peg | -
Formate-Tetrahydrofolate Ligase | ATP + Formate + 5,6,7,8-Tetrahydrofolate -> 10-Formyltetrahydrofolate + ADP + phosphate | cytosol | 6.3.2.17 | SPAR80_RS08895 | -
Folylpolyglutamate Synthetase (10Fthf) | 10-Formyltetrahydrofolate + ATP + 4 L-glutamate -> 10-formyltetrahydrofolate-[Glu](5) + ADP + 3 H2O + H+ + phosphate | cytosol | 6.3.2.17 | (SPAR80_RS04345 or SPAR80_RS04795) and (SPAR80_RS04795 or SPAR80_RS04345) | -
formyltetrahydrofolate deformylase | 10-Formyltetrahydrofolate + H2O -> Formate + H+ + 5,6,7,8-Tetrahydrofolate | cytosol | 3.5.1.10 | - | -
Methenyltetrahydrofolate Cyclohydrolase | H2O + 5,10-Methenyltetrahydrofolate <-> 10-Formyltetrahydrofolate + H+ | cytosol | 3.5.4.9 | SPAR80_RS08895 or (SPAR80_RS07085 and SPAR80_RS07085) | -
dihydropteroate synthase | 2-Amino-4-hydroxy-6-hydroxymethyl-7,8-dihydropteridine diphosphate + 4-Aminobenzoate -> Dihydropteroate + Diphosphate | cytosol | 2.5.1.15 | 760821.3.268.peg | -
Meso-diaminopimelate D-dehydrogenase | meso-2,6-Diaminoheptanedioate + H2O + NADP+ <-> H+ + L-2-Amino-6-oxopimelate + NADPH + Ammonium | cytosol | 1.4.1.16 | 760821.3.1896.peg | -
Dihydroneopterin triphosphate pyrophosphatase | 7,8-dihydroneopterin 3-triphosphate(4-) + H2O -> Dihydroneopterin monophosphate + H+ + Diphosphate | cytosol | 3.6.1.- | - | -
Dihydroneopterin monophosphate dephosphorylase | Dihydroneopterin monophosphate + H2O -> Dihydroneopterin + phosphate | cytosol | 3.6.1.- | - | -
dihydroneopterin aldolase | Dihydroneopterin -> 2-Amino-4-hydroxy-6-hydroxymethyl-7,8-dihydropteridine + glycolaldehyde | cytosol | 4.1.2.25 | 760821.3.271_7.peg | -
2-amino-4-hydroxy-6-hydroxymethyldihydropteridine diphosphokinase | 2-Amino-4-hydroxy-6-hydroxymethyl-7,8-dihydropteridine + ATP -> 2-Amino-4-hydroxy-6-hydroxymethyl-7,8-dihydropteridine diphosphate + AMP + H+ | cytosol | 2.7.6.3 | 760821.3.271_7.peg | -
5-Formethyltetrahydrofolate Cyclo-Ligase | 5-formyltetrahydrofolate(2-) + ATP -> ADP + 5,10-Methenyltetrahydrofolate + phosphate | cytosol | 6.3.3.2 | SPAR80_RS13315 | -
Methylenetetrahydrofolate Dehydrogenase (NADP) | 5,10-Methylenetetrahydrofolate + NADP+ <-> 5,10-Methenyltetrahydrofolate + NADPH | cytosol | 1.5.1.5 | SPAR80_RS07085 and SPAR80_RS07085 | -
methylenetetrahydrofolate reductase NADPH2 | 5-Methyltetrahydrofolate + NADP+ <-> 2 H+ + 5,10-Methylenetetrahydrofolate + NADPH | cytosol | 1.5.1.20 | SPAR80_RS06040 | -
GTP 7, 8-8, 9-Dihydrolase | GTP + H2O -> Formamidopyrimidine nucleoside triphosphate | cytosol | 3.5.4.16 | SPAR80_RS04800 | -
Formamidopyrimidine Nucleoside Triphosphate 7, 8-8, 9-Dihydrolase | Formamidopyrimidine nucleoside triphosphate + H2O -> 2,5-Diaminopyrimidine nucleoside triphosphate + Formate + H+ | cytosol | 3.5.4.16 | SPAR80_RS04800 | -
GTP 7, 8-8, 9-Dihydrolase | 2,5-Diaminopyrimidine nucleoside triphosphate -> 2,5-Diamino-6-(5-triphosphoryl-3,4-trihydroxy-2-oxopentyl)- amino-4-oxopyrimidine | cytosol | 3.5.4.16 | SPAR80_RS04800 | -
2-Amino-4-Hydroxy-6- (Erythro-1, 2, 3-Trihydroxypropyl) Dihydropteridine Triphosphate 7, 8-8, 9-Dihydrolase | 7,8-dihydroneopterin 3-triphosphate(4-) + H2O -> 2,5-Diamino-6-(5-triphosphoryl-3,4-trihydroxy-2-oxopentyl)- amino-4-oxopyrimidine | cytosol | 3.5.4.16 | SPAR80_RS04800 | -

Genes: 760821.3.621_22.peg, 760821.3.1734_21.peg, 760821.3.1896.peg, SPAR80_RS10635, 760821.3.1515_12.peg, 760821.3.175_11_19.peg, 760821.3.269_11_19.peg, 760821.3.271_7.peg, SPAR80_RS04790, 760821.3.268.peg, SPAR80_RS04345, SPAR80_RS04795, SPAR80_RS13315, SPAR80_RS08895, SPAR80_RS06040, SPAR80_RS07085, SPAR80_RS04800

Subsystem: Folate metabolism